SuH2_transposed_filled_constrained (YahyaFarooqi/AntiGEM), a genome-scale metabolic model of Bacillus subtilis subsp. subtilis str. 168: subsystems with one or two reactions
The model file names no subsystems; reactions are grouped by the subsystem or pathway that their identifiers have in BiGG, VMH, KEGG or MetaCyc, so a group may be only a fragment of its pathway.

Ubiquinone and other terpenoid-quinone biosynthesis
- 2-Oxoglutarate + H+ + Isochorismate => 2-Succinyl-6-hydroxy-2,4-cyclohexadiene-1-carboxylate + CO2 + Pyruvate in the cytosol. 2 succinyl 6 hydroxy 2 4 cyclohexadiene 1 carboxylate synthase (EC 4.1.1.71, 4.2.99.20, 2.5.1.64, 2.2.1.9, 4.1.3.-), encoded by menD.

Pyruvate metabolism
- Acetate + ATP <=> Acetyl phosphate + ADP in the cytosol. Acetate kinase (EC 2.7.2.15, 2.7.2.1), encoded by ackA.
- Acetyl-CoA + Phosphate <=> Acetyl phosphate + CoA in the cytosol. Phosphotransacetylase (EC 2.3.1.8), encoded by pta.

Carbohydrate Metabolism
- (S)-2-Acetolactate + H+ => R Acetoin + CO2 in the cytosol. Acetolactate decarboxylase (EC 4.1.1.5), encoded by alsD.

Sulfur metabolism
- Adenosine 5'-phosphosulfate + Reduced thioredoxin => AMP + 2 H+ + Sulfite + Oxidized thioredoxin in the cytosol. Adenosine 5'-phosphosulfate reductase; (EC 1.8.4.10), encoded by cysH.

Alternate Carbon, Butanediol Metabolism
- R Acetoin + CoA + NAD+ => Acetaldehyde + Acetyl-CoA + H+ + NADH in the cytosol. Acetoin dehydrogenase, encoded by (acuA and acuB and acuC) or (acoA and acoB and acoC and acoL).

Coenzymes and prosthetic groups
- 1,4-Dihydroxy-2-naphthoate + All-trans-Heptaprenyl diphosphate + NAD+ => 2 Demethylmenaquinone 7 + CO2 + NADH + Diphosphate in the cytosol. 1 4 dihydroxy 2 naphthoate octaprenyltransferase, encoded by menA.
- 2 Demethylmenaquinone 7 + S-Adenosyl-L-methionine + NADPH => S-Adenosyl-L-homocysteine + Menaquinol 7 + NADP+ in the cytosol. S adenosylmethione2 demthylmenaquinone methyltransferase  menaquinone 7, encoded by menG.

Purine metabolism (De novo)
- 5-amino-1-(5-phospho-D-ribosyl)imidazole + ATP + CO2 + H2O => 5-amino-1-(5-phospho-D-ribosyl)imidazole-4-carboxylate + ADP + 2 H+ + Phosphate in the cytosol. Phosphoribosylaminoimidazole carboxylase  ATP dependent, encoded by purE and purK.

Biomass and maintenance functions
- ATP + H2O => ADP + H+ + Phosphate in the cytosol. ATP maintenance requirement (EC 3.6.1.5, 3.6.3.34, 3.6.3.20, 3.6.3.53, 3.6.3.8, 3.6.3.32, 3.6.4.12, 3.6.3.48, 3.6.3.40, 3.6.3.9, 3.6.3.23, 3.6.3.22, 3.6.3.54, 3.6.3.1, 3.6.1.8, 3.6.3.29, 3.6.3.17, 3.6.3.50, 3.6.3.39, 3.6.3.19, 3.6.3.4, 3.6.3.35, 3.6.3.16, 3.6.4.4, 3.6.3.37, 3.6.4.8, 3.6.3.31, 3.6.3.6, 3.6.4.5, 3.6.3.52, 3.6.3.2, 3.6.3.14, 3.6.3.51, 3.6.3.25, 3.6.3.38, 3.6.3.33, 3.6.3.43, 3.6.4.10, 3.6.4.13, 3.6.3.3, 3.6.3.10, 3.6.3.24, 3.6.3.44, 3.6.3.15, 3.6.3.5, 3.6.1.3, 3.6.1.15, 3.6.4.2, 3.6.4.3, 3.6.3.42, 3.6.3.11, 3.6.3.28, 3.6.3.30, 3.6.4.1, 3.6.4.11, 3.6.3.47, 3.6.4.6, 3.6.3.36, 3.6.3.21, 3.6.3.12, 3.6.3.18, 3.6.3.26, 3.6.3.27, 3.6.3.7, 3.6.4.9, 3.6.4.7, 3.6.3.46, 3.6.3.41, 3.6.3.49), no gene assigned.
- 0.000367 10-Formyltetrahydrofolate + 0.266902 L-Alanine + 0.00467 AMP + 0.193021 L-Arginine + 0.147987 L-Asparagine + 0.148014 L-Aspartate + 105.053 ATP + 0.003205 Calcium + 5e-06 Cardiolipin B subtilis + 0.000251 CDP + 0.001042 CMP + 0.038902 CTP + 0.05699 L-Cysteine + 0.00011 Diglucosyl 1 2 diacylglycerol + 0.022982 DATP + 0.01738 DCTP + 0.017398 DGTP + 0.022899 DTTP + 0.00345 Iron (Fe3+) + 0.00018 GDP + 0.260335 L-Glutamine + 0.260378 L-Glutamate + 0.408288 Glycine + 0.000503 GMP + 0.003624 Glycerol teichoic acid n45 unlinked unsubstituted + 0.002347 Glycerol teichoic acid n45 unlinked D ala substituted + 0.001819 Glycerol teichoic acid n45 unlinked glucose substituted + 0.062667 GTP + 105 H2O + 0.081739 L-Histidine + 0.269905 L-Isoleucine + 0.706312 Potassium + 0.346445 L-Leucine + 7e-06 Lipoteichoic acid n24 linked glucose substituted + 6e-06 Lipoteichoic acid n24 linked N acetyl D glucosamine + 1.8e-05 Lipoteichoic acid n24 linked D alanine substituted + 1.5e-05 Lipoteichoic acid n24 linked unsubstituted + 0.323093 L-Lysine + 2.2e-05 Lysylphophatidylglycerol + 8.6e-05 Monoglucosyl 1 2 diacylglycerol + 0.113326 L-Methionine + 0.101714 Magnesium + 0.000266 Menaquinol 7 + 0.016164 NAD+ + 0.000934 NADP+ + 0.000216 NADPH + 0.101817 Peptidoglycan subunit of Bacillus subtilis + 0.000176 Phosphatidylglycerol B subtils + 0.175939 L-Phenylalanine + 0.000918 Diphosphate + 0.160642 L-Proline + 0.00056 Phosphatidylethanolamine B subtilis + 0.216213 L-Serine + 6.6e-05 Triglucosyl 1 2 diacylglycerol + 0.003112 Minor teichoic acid acetylgalactosamine glucose phosphate n30 + 0.186317 L-Threonine + 0.054336 L-Tryptophan + 0.110824 L-Tyrosine + 0.041501 UTP + 0.306734 L-Valine => 104.997 ADP + 105 H+ + 104.986 Phosphate in the cytosol. B subtilis biomass  demand, no gene assigned.

Glycerolipid metabolism
- D-Glyceraldehyde + H+ + NADPH <=> Glycerol + NADP+ in the cytosol. Alcohol dehydrogenase  glycerol  NADP (EC 1.1.1.372, 1.1.1.72, 1.1.1.21, 1.1.1.2), encoded by akrN or iolS.

Oxidative Phosphorylation
- ADP [cytosol] + 4 H+ [extracellular space] + Phosphate [cytosol] <=> ATP [cytosol] + H2O [cytosol] + 3 H+ [cytosol]. ATP synthase (four protons for one ATP) (EC 3.6.3.14), encoded by atpI and atpB and atpE and atpF and atpH and atpA and atpG and atpD and atpC.
- H+ + NADPH + Oxidized thioredoxin => NADP+ + Reduced thioredoxin in the cytosol. Thioredoxin reductase (NADPH) (EC 1.8.1.9, 1.6.4.5), encoded by trxB or trxBB or ffoR.

Nucleotide Metabolism
- ATP + Ammonium + UTP => ADP + CTP + 2 H+ + Phosphate in the cytosol. CTP synthase  NH3 (EC 6.3.4.2), encoded by pyrG.
- 5-Methylcytosine + H2O + H+ <=> Ammonium + Thymine in the cytosol. 5-Methylcytosine aminohydrolase (EC 3.5.4.1), encoded by tadA.

ROS Detoxification
- 2 Hydrogen peroxide => 2 H2O + O2 in the cytosol. Catalase (EC 1.11.1.21, 1.11.1.6), encoded by katA or katE or katX.

Cholesterol metabolism
- Farnesyl diphosphate + Isopentenyl diphosphate => Geranylgeranyl diphosphate + Diphosphate in the cytosol. Farnesyltranstransferase (EC 2.5.1.29), no gene assigned.

Purine metabolism
- ATP + Deoxyguanosine => ADP + DGMP + H+ in the cytosol. Deoxyguanosine kinase (EC 2.7.1.74, 2.7.1.145, 2.7.1.113), encoded by dgk.
- ATP + Deoxyadenosine => ADP + DAMP + H+ in the cytosol. Deoxyadenosine kinase (EC 2.7.1.74, 2.7.1.145, 2.7.1.76), encoded by dck.

Terpenoid backbone biosynthesis
- Geranylgeranyl diphosphate + Isopentenyl diphosphate => All trans Pentaprenyl diphosphate + Diphosphate in the cytosol. Geranylgeranyltranstransferase (EC 2.5.1.81), no gene assigned.
- Isopentenyl diphosphate + All trans Pentaprenyl diphosphate => All trans Hexaprenyl diphosphate + Diphosphate in the cytosol. Trans pentaprenyltranstransferase (EC 2.5.1.-), no gene assigned.

Folate biosynthesis
- Dihydroneopterin => 2 Amino 4 hydroxy 6 hydroxymethyl 7 8 dihydropteridine + Glycolaldehyde in the cytosol. Dihydroneopterin aldolase, encoded by folB.

Butanoate metabolism
- CO2 + H2O <=> H+ + Bicarbonate in the cytosol. HCO3 equilibration reaction (EC 4.2.1.1), no gene assigned.

Teichoic acid biosynthesis
- CTP + Glycerol 3-phosphate + H+ => CDPglycerol + Diphosphate in the cytosol. Glycerol-3-phosphate cytidylyltransferase (EC 2.7.7.39), encoded by tagD.
- All trans Hexaprenyl diphosphate + Isopentenyl diphosphate => All-trans-Heptaprenyl diphosphate + Diphosphate in the cytosol. Trans-hexaprenyltranstransferase (EC 2.5.1.-), encoded by hepS and hepT.

Glycerophospholipid metabolism
- Dihydroxyacetone phosphate + H+ + NADH <=> Glycerol 3-phosphate + NAD+ in the cytosol. Glycerol 3 phosphate dehydrogenase  NAD (EC 1.1.1.8, 1.1.1.94), encoded by gpsA.

Glutamate metabolism
- ATP + L-Glutamate + Ammonium => ADP + L-Glutamine + H+ + Phosphate in the cytosol. Glutamine synthetase (EC 6.3.1.2), encoded by glnA.
- L-Glutamate + H2O + NAD+ => 2-Oxoglutarate + H+ + NADH + Ammonium in the cytosol. Glutamate dehydrogenase  NAD (EC 1.4.1.3, 1.4.1.2, 1.4.1.4), encoded by gudB or rocG.

Glyoxylate and dicarboxylate metabolism
- Glycolate + O2 => Glyoxylate + Hydrogen peroxide in the cytosol. Glycolate oxidase (EC 1.1.3.15), encoded by glcD.
- Glyoxylate + H2O + NAD+ => 2 H+ + NADH + Oxalate in the cytosol. Glyoxylate oxidase, encoded by dhaS or aldY or aldX.

Anaplerotic Reactions
- L-Malate + NADP+ => CO2 + NADPH + Pyruvate in the cytosol. Malic enzyme (NADP) (EC 1.1.1.40), encoded by maeB.
- H2O + Diphosphate => H+ + 2 Phosphate in the cytosol. Inorganic diphosphatase (EC 3.6.1.1), encoded by ppaC.

Pyrimidine metabolism
- Cytosine + Alpha-D-Ribose 1-phosphate <=> Cytidine + Phosphate in the cytosol. Pyrimidine-nucleoside phosphorylase (cytosine) (EC 2.4.2.2), encoded by pdp.

Nucleotides
- ATP + H+ + Sulfate <=> Adenosine 5'-phosphosulfate + Diphosphate in the cytosol. Sulfate adenylyltransferase (EC 2.7.7.4), encoded by sat.

Carbohydrates and related molecules
- FADH2 [cytosol] + 2 H+ [extracellular space] + Menaquinone 7 [cytosol] => FAD [cytosol] + 2 H+ [cytosol] + Menaquinol 7 [cytosol]. Succinate dehydrogenase, encoded by sdhC and sdhA and sdhB.

Photorespiration/Glyoxylate Degredation
- H+ + Oxalate => CO2 + Formate in the cytosol. Oxalate decarboxylase (EC 4.1.1.2), encoded by oxdC or oxdD.

Phosphate and sulfur
- 3 H2O + Hydrogen sulfide + 3 NADP+ <=> 4 H+ + 3 NADPH + Sulfite in the cytosol. Sulfite reductase  NADPH2 (EC 1.8.1.2), encoded by cysI or cysJ.

Aminosugars metabolism
- UDP-N-acetyl-D-glucosamine => UDP N acetyl D galactosamine in the cytosol. UDP N acetylglucosamine 4 epimerase (EC 5.1.3.7, 5.1.3.2), encoded by ytcB or galE.